One subsystem of blankName (saracardoso/Metabolic_Models), a genome-scale metabolic model of Homo sapiens: 122 reactions and 98 genes.

reaction | equation | compartment | EC | gene rule | PMID
MAR06992 | benzo[a]pyrene + H+ + NADPH + O2 → benzo[a]pyrene-9,10-oxide + H2O + NADP+ | cytosol | 1.14.14.1 | CYP3A43 or CYP3A5 or CYP2C18 or CYP1B1 or CYP2C9 or CYP2C8 or CYP1A1 or CYP3A4 or CYP3A7 or CYP2C19 or CYP3A7-CYP3A51P | -
MAR06997 | benzo[a]pyrene-9,10-oxide → 9-hydroxybenzo[a]pyrene | cytosol | - | - | -
MAR07000 | 9-hydroxybenzo[a]pyrene + H+ + NADPH + O2 → 9-hydroxybenzo[a]pyrene-4,5-oxide + H2O + NADP+ | cytosol | 1.14.14.1 | CYP3A43 or CYP3A5 or CYP2C18 or CYP1B1 or CYP2C9 or CYP2C8 or CYP1A1 or CYP3A4 or CYP3A7 or CYP2C19 or CYP3A7-CYP3A51P | -
MAR06993 | benzo[a]pyrene + H+ + NADPH + O2 → benzo[a]pyrene-7,8-oxide + H2O + NADP+ | cytosol | 1.14.14.1 | CYP3A43 or CYP3A5 or CYP2C18 or CYP1B1 or CYP2C9 or CYP2C8 or CYP1A1 or CYP3A4 or CYP3A7 or CYP2C19 or CYP3A7-CYP3A51P | -
MAR06996 | benzo[a]pyrene-7,8-oxide + H2O ⇌ benzo[a]pyrene-7,8-diol | cytosol | 3.3.2.9 | EPHX1 | -
MAR06998 | benzo[a]pyrene-7,8-diol + GSH + H+ → 7,8-dihydro-7-hydroxy-8-S-glutathionyl-benzo[a]pyrene + H2O | cytosol | 2.5.1.18 | MGST1 or GSTO2 or GSTP1 or MGST2 or GSTT2 or GSTM1 or GSTM5 or GSTM3 or MGST3 or GSTO1 or GSTM4 or GSTA4 or GSTA3 or GSTA5 or GSTK1 or GSTM2 or GSTA1 or GSTA2 | -
MAR06999 | benzo[a]pyrene-7,8-diol + H+ + NADPH + O2 → benzo[a]pyrene-7,8-dihydrodiol-9,10-oxide + H2O + NADP+ | cytosol | 1.14.14.1 | CYP3A43 or CYP3A5 or CYP2C18 or CYP1B1 or CYP2C9 or CYP2C8 or CYP1A1 or CYP3A4 or CYP3A7 or CYP2C19 or CYP3A7-CYP3A51P | -
MAR06994 | benzo[a]pyrene + H+ + NADPH + O2 → benzo[a]pyrene-4,5-oxide + H2O + NADP+ | cytosol | 1.14.14.1 | CYP3A43 or CYP3A5 or CYP2C18 or CYP1B1 or CYP2C9 or CYP2C8 or CYP1A1 or CYP3A4 or CYP3A7 or CYP2C19 or CYP3A7-CYP3A51P | -
MAR06995 | 4,5-dihydro-4-hydroxy-5-S-glutathionyl-benzo[a]pyrene ⇌ benzo[a]pyrene-4,5-oxide + GSH + H+ | cytosol | 2.5.1.18 | MGST1 or GSTO2 or GSTP1 or MGST2 or GSTT2 or GSTM1 or GSTM5 or GSTM3 or MGST3 or GSTO1 or GSTM4 or GSTA4 or GSTA3 or GSTA5 or GSTK1 or GSTM2 or GSTA1 or GSTA2 | -
MAR07003 | (1R,2S)-naphthalene 1,2-oxide + GSH → (1R)-hydroxy-(2R)-glutathionyl-1,2-dihydronaphthalene + H+ | cytosol | 2.5.1.18 | MGST1 or GSTO2 or GSTP1 or MGST2 or GSTT2 or GSTM1 or GSTM5 or GSTM3 or MGST3 or GSTO1 or GSTM4 or GSTA4 or GSTA3 or GSTA5 or GSTK1 or GSTM2 or GSTA1 or GSTA2 | -
MAR07013 | (1S,2R)-naphthalene 1,2-oxide + GSH → (1S)-hydroxy-(2S)-glutathionyl-1,2-dihydronaphthalene + H+ | cytosol | 2.5.1.18 | MGST1 or GSTO2 or GSTP1 or MGST2 or GSTT2 or GSTM1 or GSTM5 or GSTM3 or MGST3 or GSTO1 or GSTM4 or GSTA4 or GSTA3 or GSTA5 or GSTK1 or GSTM2 or GSTA1 or GSTA2 | -
MAR07022 | aflatoxin B1-exo-8,9-epoxide + GSH + H+ → aflatoxin B1-exo-8,9-epoxide-GSH | cytosol | 2.5.1.18 | MGST1 or GSTO2 or GSTP1 or MGST2 or GSTT2 or GSTM1 or GSTM5 or GSTM3 or MGST3 or GSTO1 or GSTM4 or GSTA4 or GSTA3 or GSTA5 or GSTK1 or GSTM2 or GSTA1 or GSTA2 | -
MAR07029 | GSH + trichloroethene → hydrochloride + S-(1,2-dichlorovinyl)glutathione | cytosol | 2.5.1.18 | MGST1 or GSTO2 or GSTP1 or MGST2 or GSTT2 or GSTM1 or GSTM5 or GSTM3 or MGST3 or GSTO1 or GSTM4 or GSTA4 or GSTA3 or GSTA5 or GSTK1 or GSTM2 or GSTA1 or GSTA2 | -
MAR07041 | bromobenzene-3,4-oxide + GSH + H+ → 3,4-dihydro-3-hydroxy-4-S-glutathionyl bromobenzene | cytosol | 2.5.1.18 | MGST1 or GSTO2 or GSTP1 or MGST2 or GSTT2 or GSTM1 or GSTM5 or GSTM3 or MGST3 or GSTO1 or GSTM4 or GSTA4 or GSTA3 or GSTA5 or GSTK1 or GSTM2 or GSTA1 or GSTA2 | -
MAR07050 | bromobenzene-2,3-oxide + GSH + H+ → 2,3-dihydro-2-S-glutathionyl-3-hydroxy bromobenzene | cytosol | 2.5.1.18 | MGST1 or GSTO2 or GSTP1 or MGST2 or GSTT2 or GSTM1 or GSTM5 or GSTM3 or MGST3 or GSTO1 or GSTM4 or GSTA4 or GSTA3 or GSTA5 or GSTK1 or GSTM2 or GSTA1 or GSTA2 | -
MAR07079 | 1-nitronaphthalene-5,6-oxide + GSH + H+ → 1-nitro-5-hydroxy-6-glutathionyl-5,6-dihydronaphthalene | cytosol | 2.5.1.18 | MGST1 or GSTO2 or GSTP1 or MGST2 or GSTT2 or GSTM1 or GSTM5 or GSTM3 or MGST3 or GSTO1 or GSTM4 or GSTA4 or GSTA3 or GSTA5 or GSTK1 or GSTM2 or GSTA1 or GSTA2 | -
MAR07080 | 1-nitronaphthalene-5,6-oxide + GSH + H+ → 1-nitro-5-glutathionyl-6-hydroxy-5,6-dihydronaphthalene | cytosol | 2.5.1.18 | MGST1 or GSTO2 or GSTP1 or MGST2 or GSTT2 or GSTM1 or GSTM5 or GSTM3 or MGST3 or GSTO1 or GSTM4 or GSTA4 or GSTA3 or GSTA5 or GSTK1 or GSTM2 or GSTA1 or GSTA2 | -
MAR07083 | 1-nitronaphthalene-7,8-oxide + GSH + H+ → 1-nitro-7-hydroxy-8-glutathionyl-7,8-dihydronaphthalene | cytosol | 2.5.1.18 | MGST1 or GSTO2 or GSTP1 or MGST2 or GSTT2 or GSTM1 or GSTM5 or GSTM3 or MGST3 or GSTO1 or GSTM4 or GSTA4 or GSTA3 or GSTA5 or GSTK1 or GSTM2 or GSTA1 or GSTA2 | -
MAR07084 | 1-nitronaphthalene-7,8-oxide + GSH + H+ → 1-nitro-7-glutathionyl-8-hydroxy-7,8-dihydronaphthalene | cytosol | 2.5.1.18 | MGST1 or GSTO2 or GSTP1 or MGST2 or GSTT2 or GSTM1 or GSTM5 or GSTM3 or MGST3 or GSTO1 or GSTM4 or GSTA4 or GSTA3 or GSTA5 or GSTK1 or GSTM2 or GSTA1 or GSTA2 | -
MAR07089 | 2,2-dichloroacetaldehyde + GSH + H+ → S-(2,2-dichloro-1-hydroxy)ethyl glutathione | cytosol | 2.5.1.18 | MGST1 or GSTO2 or GSTP1 or MGST2 or GSTT2 or GSTM1 or GSTM5 or GSTM3 or MGST3 or GSTO1 or GSTM4 or GSTA4 or GSTA3 or GSTA5 or GSTK1 or GSTM2 or GSTA1 or GSTA2 | -
MAR07100 | 2-bromoacetaldehyde + GSH → 2 H+ + hydrobromic acid + S-(formylmethyl)glutathione | cytosol | 2.5.1.18 | MGST1 or GSTO2 or GSTP1 or MGST2 or GSTT2 or GSTM1 or GSTM5 or GSTM3 or MGST3 or GSTO1 or GSTM4 or GSTA4 or GSTA3 or GSTA5 or GSTK1 or GSTM2 or GSTA1 or GSTA2 | - Closed in the default model.
MAR07106 | 3 H+ + S-(formylmethyl)glutathione → S-(2-hydroxyethyl)glutathione | cytosol | - | - | - Closed in the default model.
MAR07103 | 1,2-dibromoethane + GSH → glutathione episulfonium ion + 2 H+ + 2 hydrobromic acid | cytosol | - | MGST1 or GSTO2 or GSTP1 or MGST2 or GSTT2 or GSTT2B or GSTM1 or GSTM5 or GSTM3 or MGST3 or GSTO1 or GSTM4 or GSTA4 or GSTA3 or GSTA5 or GSTK1 or GSTM2 or GSTA1 or GSTA2 | -
MAR07104 | glutathione episulfonium ion + H2O → S-(2-hydroxyethyl)glutathione | cytosol | - | - | -
MAR07001 | H+ + NADPH + naphthalene + O2 → (1R,2S)-naphthalene 1,2-oxide + H2O + NADP+ | cytosol | 1.14.14.1 | CYP3A43 or CYP3A5 or CYP2C18 or CYP1B1 or CYP2C9 or CYP2C8 or CYP1A1 or CYP3A4 or CYP3A7 or CYP2C19 or CYP3A7-CYP3A51P | - Closed in the default model.
MAR07004 | (1R,2S)-naphthalene 1,2-oxide + H2O → 1,2-dihydronaphthalene-1,2-diol | cytosol | 3.3.2.9 | EPHX1 | -
MAR07005 | 1,2-dihydronaphthalene-1,2-diol + NADP+ → H+ + NADPH + naphthalene-1,2-diol | cytosol | 1.3.1.20 | DHDH or AKR1C2 or AKR1C1 or AKR1C3 or AKR1C4 | -
MAR07006 | naphthalene-1,2-diol → 1,2-naphthoquinone + 2 H+ | cytosol | - | - | -
MAR07007 | 1,2-dihydronaphthalene-1,2-diol + H+ + NADPH + O2 → 1,2-dihydroxy-3,4-epoxy-1,2,3,4-tetrahydronaphthalene + H2O + NADP+ | cytosol | - | - | -
MAR07008 | (1R,2S)-naphthalene 1,2-oxide → 1-naphthol | cytosol | - | - | -
MAR07009 | 1-naphthol + H+ + NADPH + O2 → 1,4-dihydroxynaphthalene + H2O + NADP+ | cytosol | - | - | -
MAR07010 | 1,4-dihydroxynaphthalene → 1,4-naphthoquinone + 2 H+ | cytosol | - | - | -
MAR07011 | (1R,2S)-naphthalene 1,2-oxide → 2-naphthol | cytosol | - | - | - Closed in the default model.
MAR07012 | 2-naphthol + H+ + NADPH + O2 → H2O + NADP+ + naphthalene-1,2-diol | cytosol | - | - | - Closed in the default model.
MAR07002 | H+ + NADPH + naphthalene + O2 → (1S,2R)-naphthalene 1,2-oxide + H2O + NADP+ | cytosol | 1.14.14.1 | CYP3A43 or CYP3A5 or CYP2C18 or CYP1B1 or CYP2C9 or CYP2C8 or CYP1A1 or CYP3A4 or CYP3A7 or CYP2C19 or CYP3A7-CYP3A51P | -
MAR07014 | (1S,2R)-naphthalene 1,2-oxide + H2O → 1,2-dihydronaphthalene-1,2-diol | cytosol | 3.3.2.9 | EPHX1 | -
MAR07015 | (1S,2R)-naphthalene 1,2-oxide → 1-naphthol | cytosol | - | - | - Closed in the default model.
MAR07016 | (1S,2R)-naphthalene 1,2-oxide → 2-naphthol | cytosol | - | - | - Closed in the default model.
MAR07017 | aflatoxin B1 + H+ + NADPH + O2 → aflatoxin Q1 + H2O + NADP+ | cytosol | 1.14.14.1 | CYP3A43 or CYP3A5 or CYP2C18 or CYP1B1 or CYP2C9 or CYP2C8 or CYP1A1 or CYP3A4 or CYP3A7 or CYP2C19 | -
MAR07018 | aflatoxin B1 + H+ + NADPH + O2 → aflatoxin M1 + H2O + NADP+ | cytosol | 1.14.14.1 | CYP1A2 | -
MAR07019 | aflatoxin M1 + H+ + NADPH + O2 ⇌ aflatoxin M1-8,9-epoxide + H2O + NADP+ | cytosol | 1.14.14.1 | CYP3A43 or CYP3A5 or CYP2C18 or CYP1B1 or CYP2C9 or CYP2C8 or CYP1A1 or CYP3A4 or CYP3A7 or CYP2C19 | -
MAR07020 | aflatoxin B1 + H+ + NADPH + O2 → aflatoxin B1-endo-8,9-epoxide + H2O + NADP+ | cytosol | 1.14.14.1 | CYP1A2 | -
MAR07021 | aflatoxin B1 + H+ + NADPH + O2 → aflatoxin B1-exo-8,9-epoxide + H2O + NADP+ | cytosol | 1.14.14.1 | CYP3A43 or CYP3A5 or CYP2C18 or CYP1B1 or CYP2C9 or CYP2C8 or CYP1A1 or CYP3A4 or CYP3A7 or CYP2C19 or CYP3A7-CYP3A51P | - Closed in the default model.
MAR07023 | aflatoxin B1-exo-8,9-epoxide + H2O → aflatoxin B1 diol | cytosol | 3.3.2.9 | EPHX1 | -
MAR07024 | aflatoxin B1 diol → aflatoxin B1 dialdehyde + H+ | cytosol | - | - | -
MAR07025 | aflatoxin B1 dialdehyde + 2 H+ → 1,2,3,4-tetrahydro-alpha,7-dihydroxy-beta-(hydroxymethyl)-9-methoxy-3,4-dioxocyclopenta[c][1]benzopyran-6-propanal | cytosol | 1.1.1.11 | AKR7A2 or AKR7A3 | - Closed in the default model.
MAR07026 | 1,2,3,4-tetrahydro-alpha,7-dihydroxy-beta-(hydroxymethyl)-9-methoxy-3,4-dioxocyclopenta[c][1]benzopyran-6-propanal + 3 H+ → 6-[2,3-dihydroxy-1-(hydroxymethyl)propyl]-1,2-dihydro-7-hydroxy-9-methoxy-cyclopenta[c][1]benzopyran-3,4-dione | cytosol | 1.1.1.11 | AKR7A2 or AKR7A3 | - Closed in the default model.
MAR07027 | aflatoxin B1 dialdehyde + 2 H+ → alpha-(1,2-dihydroxyethyl)-1,2,3,4-tetrahydro-7-hydroxy-9-methoxy-3,4-dioxocyclopenta[c][1]benzopyran-6-acetaldehyde | cytosol | 1.1.1.11 | AKR7A2 or AKR7A3 | -
MAR07028 | alpha-(1,2-dihydroxyethyl)-1,2,3,4-tetrahydro-7-hydroxy-9-methoxy-3,4-dioxocyclopenta[c][1]benzopyran-6-acetaldehyde + 3 H+ → 6-[2,3-dihydroxy-1-(hydroxymethyl)propyl]-1,2-dihydro-7-hydroxy-9-methoxy-cyclopenta[c][1]benzopyran-3,4-dione | cytosol | 1.1.1.11 | AKR7A2 or AKR7A3 | -
MAR07030 | H+ + NADPH + O2 + trichloroethene → H2O + NADP+ + TAG epoxide | cytosol | 1.14.14.1 | CYP3A43 or CYP3A5 or CYP2C18 or CYP1B1 or CYP2C9 or CYP2C8 or CYP1A1 or CYP3A4 or CYP3A7 or CYP2C19 or CYP3A7-CYP3A51P | -
MAR07031 | TAG epoxide → dichloroacetyl chloride | cytosol | - | - | -
MAR07032 | dichloroacetyl chloride + 2 NADPH + O2 → chloride + dichloroacetate + H2O + 2 NADP+ | cytosol | - | - | -
MAR07033 | H+ + NADPH + O2 + trichloroethene → chloral + H2O + NADP+ | cytosol | 1.14.14.1 | CYP3A43 or CYP3A5 or CYP2C18 or CYP1B1 or CYP2C9 or CYP2C8 or CYP1A1 or CYP3A4 or CYP3A7 or CYP2C19 or CYP3A7-CYP3A51P | -
MAR07034 | chloral + H2O → chloral hydrate | cytosol | - | - | -
MAR07035 | chloral hydrate + NAD+ → 2 H+ + NADH + trichloroacetate | cytosol | 1.2.1.5 | ALDH3B1 or ALDH3A1 or ALDH3B2 or ALDH1A3 | - Closed in the default model.
MAR07037 | NADPH + trichloroacetate → chloride + dichloroacetate + NADP+ | cytosol | - | - | - Closed in the default model.
MAR07038 | chloral hydrate + H+ + NADH → H2O + NAD+ + trichloroethanol | cytosol | 1.1.1.1 | ADHFE1 or ADH6 or ADH1A or ADH7 or ADH1B or ADH5 or ADH4 or ADH1C | -
MAR07036 | H+ + 2 NADPH + 2 O2 + trichloroethanol → 3 H2O + 2 NADP+ + trichloroacetate | cytosol | 1.14.14.1 | CYP3A43 or CYP3A5 or CYP2C18 or CYP1B1 or CYP2C9 or CYP2C8 or CYP1A1 or CYP3A4 or CYP3A7 or CYP2C19 or CYP3A7-CYP3A51P | - Closed in the default model.
MAR07039 | trichloroethanol + UDP-glucuronate → H+ + trichloroethanol glucuronide + UDP | cytosol | 2.4.1.17 | UGT2B10 or UGT2A3 or UGT2B28 or UGT3A1 or UGT2B4 or UGT1A6 or UGT3A2 or UGT2B7 or UGT2A1 or UGT2B15 or UGT2B17 or UGT2B11 or UGT1A5 or UGT1A9 or UGT1A1 or UGT1A8 or UGT1A10 or UGT1A3 or UGT1A7 or UGT1A4 | -
MAR07040 | bromobenzene + H+ + NADPH + O2 → bromobenzene-3,4-oxide + H2O + NADP+ | cytosol | 1.14.14.1 | CYP3A43 or CYP3A5 or CYP2C18 or CYP1B1 or CYP2C9 or CYP2C8 or CYP1A1 or CYP3A4 or CYP3A7 or CYP2C19 or CYP3A7-CYP3A51P | -
MAR07042 | bromobenzene-3,4-oxide + H2O → bromobenzene-3,4-dihydrodiol | cytosol | 3.3.2.9 | EPHX1 | -
MAR07047 | bromobenzene-3,4-dihydrodiol → 4-bromocatechol + 2 H+ | cytosol | - | - | -
MAR07046 | 4-bromocatechol → 4-bromo-3,5-cyclohexadiene-1,2-dione + 2 H+ | cytosol | - | - | -
MAR07043 | bromobenzene-3,4-oxide → 4-bromophenol | cytosol | - | - | - Closed in the default model.
MAR07044 | 4-bromophenol + H+ + NADPH + O2 → 4-bromophenol-2,3-epoxide + H2O + NADP+ | cytosol | 1.14.14.1 | CYP2E1 | - Closed in the default model.
MAR07045 | 4-bromophenol-2,3-epoxide → 4-bromocatechol | cytosol | - | - | - Closed in the default model.
MAR07048 | bromobenzene + H+ + NADPH + O2 ⇌ bromobenzene-2,3-oxide + H2O + NADP+ | cytosol | 1.14.14.1 | CYP3A43 or CYP3A5 or CYP2C18 or CYP1B1 or CYP2C9 or CYP2C8 or CYP1A1 or CYP3A4 or CYP3A7 or CYP2C19 or CYP3A7-CYP3A51P | -
MAR07049 | 2-bromophenol ⇌ bromobenzene-2,3-oxide | cytosol | - | - | -
MAR07052 | 7,12-dimethylbenz[a]anthracene + H+ + NADPH + O2 → 1a,11b-dihydro-4,9-dimethylbenz[a]anthra[3,4-b]oxirene + H2O + NADP+ | cytosol | 1.14.14.1 | CYP1B1 | -
MAR07055 | 1a,11b-dihydro-4,9-dimethylbenz[a]anthra[3,4-b]oxirene + H2O → trans-3,4-dihydro-3,4-dihydroxy-7,12-dimethylbenz[a]anthracene | cytosol | 3.3.2.9 | EPHX1 | -
MAR07056 | H+ + NADPH + O2 + trans-3,4-dihydro-3,4-dihydroxy-7,12-dimethylbenz[a]anthracene → (1aalpha,2beta,3alpha,11calpha)-1a,2,3,11c-tetrahydro-6,11-dimethylbenzo[6,7]phenanthro[3,4-b]oxirene-2,3-diol + H2O + NADP+ | cytosol | 1.14.14.1 | CYP3A43 or CYP3A5 or CYP2C18 or CYP1B1 or CYP2C9 or CYP2C8 or CYP1A1 or CYP3A4 or CYP3A7 or CYP2C19 or CYP3A7-CYP3A51P | -
MAR07053 | 7,12-dimethylbenz[a]anthracene + H+ + NADPH + O2 → 7-hydroxymethyl-12-methylbenz[a]anthracene + H2O + NADP+ | cytosol | 1.14.14.1 | CYP3A43 or CYP3A5 or CYP2C18 or CYP1B1 or CYP2C9 or CYP2C8 or CYP1A1 or CYP3A4 or CYP3A7 or CYP2C19 | -
MAR07057 | 7-hydroxymethyl-12-methylbenz[a]anthracene + PAPS → 7-hydroxymethyl-12-methylbenz[a]anthracene sulfate + PAP | cytosol | 2.8.2.14 | SULT2A1 | -
MAR07054 | 7,12-dimethylbenz[a]anthracene + H+ + NADPH + O2 → 7,12-dimethylbenz[a]anthracene 5,6-oxide + H2O + NADP+ | cytosol | 1.14.14.1 | CYP3A43 or CYP3A5 or CYP2C18 or CYP1B1 or CYP2C9 or CYP2C8 or CYP1A1 or CYP3A4 or CYP3A7 or CYP2C19 or CYP3A7-CYP3A51P | -
MAR07058 | 7,12-dimethylbenz[a]anthracene 5,6-oxide + H2O → trans-5,6-dihydro-5,6-dihydroxy-7,12-dimethylbenz[a]anthracene | cytosol | 3.3.2.9 | EPHX1 | -
MAR07059 | 4-(n-nitrosomethylamino)-1-(3-pyridyl)-1-butanone + H+ + NADPH → 4-(methylnitrosamino)-1-(3-pyridyl)-1-butanol + NADP+ | cytosol | 1.1.1.146, 1.1.1.184, 1.3.1.20 | DHDH or HSD11B1 or AKR1C2 or CBR1 or CBR3 or AKR1C1 or AKR1C3 or AKR1C4 | -
MAR07063 | 4-(methylnitrosamino)-1-(3-pyridyl)-1-butanol + H+ + NADPH + O2 → 1-(methylnitrosoamino)-4-(3-pyridinyl)-1,4-butanediol + H2O + NADP+ | cytosol | - | CYP2A13 | -
MAR07073 | 1-(methylnitrosoamino)-4-(3-pyridinyl)-1,4-butanediol → 5-(3-pyridyl)-2-hydroxytetrahydrofuran + N-nitrosomethanamine | cytosol | - | - | -
MAR07074 | 5-(3-pyridyl)-2-hydroxytetrahydrofuran + NADPH + O2 → gamma-hydroxy-3-pyridinebutanoate + H2O + NADP+ | cytosol | - | - | -
MAR07064 | 4-(methylnitrosamino)-1-(3-pyridyl)-1-butanol + H+ + NADPH + O2 → alpha-[3-[(hydroxymethyl)nitrosoamino]propyl]-3-pyridinemethanol + H2O + NADP+ | cytosol | - | CYP2A13 | - Closed in the default model.
MAR07077 | alpha-[3-[(hydroxymethyl)nitrosoamino]propyl]-3-pyridinemethanol → alpha-[3-(nitrosoamino)propyl]-3-pyridinemethanol + formaldehyde | cytosol | - | - | - Closed in the default model.
MAR07075 | alpha-[3-(nitrosoamino)propyl]-3-pyridinemethanol → 1-(3-pyridinyl)-1,4-butanediol + nitrogen | cytosol | - | - | - Closed in the default model.
MAR07076 | 1-(3-pyridinyl)-1,4-butanediol + NADPH + O2 → gamma-hydroxy-3-pyridinebutanoate + 2 H+ + H2O + NADP+ | cytosol | - | - | - Closed in the default model.
MAR07065 | 4-(methylnitrosamino)-1-(3-pyridyl)-1-butanol + UDP-glucuronate → 4-(methylnitrosamino)-1-(3-pyridyl)-1-butanol glucuronide + UDP | cytosol | 2.4.1.17 | UGT2B10 or UGT2A3 or UGT2B28 or UGT3A1 or UGT2B4 or UGT1A6 or UGT3A2 or UGT2B7 or UGT2A1 or UGT2B15 or UGT2B17 or UGT2B11 or UGT1A5 or UGT1A9 or UGT1A1 or UGT1A8 or UGT1A10 or UGT1A3 or UGT1A7 or UGT1A4 | -
MAR07066 | 4-(methylnitrosamino)-1-(3-pyridyl)-1-butanol + UDP-glucuronate → NNAL-N-glucuronide + UDP | cytosol | 2.4.1.17 | UGT2B10 or UGT2A3 or UGT2B28 or UGT3A1 or UGT2B4 or UGT1A6 or UGT3A2 or UGT2B7 or UGT2A1 or UGT2B15 or UGT2B17 or UGT2B11 or UGT1A5 or UGT1A9 or UGT1A1 or UGT1A8 or UGT1A10 or UGT1A3 or UGT1A7 or UGT1A4 | -
MAR07067 | 4-(methylnitrosamino)-1-(3-pyridyl)-1-butanol + H+ + NADPH + O2 → 4-(methylnitrosamino)-1-(3-pyridyl-N-oxide)-1-butanol + H2O + NADP+ | cytosol | - | - | -
MAR07060 | 4-(n-nitrosomethylamino)-1-(3-pyridyl)-1-butanone + H+ + NADPH + O2 → 4-[(hydroxymethyl)nitrosoamino]-1-(3-pyridinyl)-1-butanone + H2O + NADP+ | cytosol | 1.14.14.1 | CYP3A43 or CYP3A5 or CYP2C18 or CYP1B1 or CYP2C9 or CYP2C8 or CYP1A1 or CYP3A4 or CYP3A7 or CYP2C19 or CYP3A7-CYP3A51P | -
MAR07068 | 4-[(hydroxymethyl)nitrosoamino]-1-(3-pyridinyl)-1-butanone → 4-(nitrosoamino)-1-(3-pyridinyl)-1-butanone + formaldehyde | cytosol | - | - | -
MAR07069 | 4-(nitrosoamino)-1-(3-pyridinyl)-1-butanone → 4-hydroxy-1-(3-pyridinyl)-1-butanone + nitrogen | cytosol | - | - | -
MAR07070 | 4-hydroxy-1-(3-pyridinyl)-1-butanone + NADPH + O2 → 3-succinoylpyridine + H+ + H2O + NADP+ | cytosol | - | - | -
MAR07061 | 4-(n-nitrosomethylamino)-1-(3-pyridyl)-1-butanone + H+ + NADPH + O2 → 4-hydroxy-4-(methylnitrosoamino)-1-(3-pyridinyl)-1-butanone + H2O + NADP+ | cytosol | 1.14.14.1 | CYP2D6 or CYP2E1 or CYP2A13 or CYP2A7 or CYP2A6 | - Closed in the default model.
MAR07071 | 4-hydroxy-4-(methylnitrosoamino)-1-(3-pyridinyl)-1-butanone → 4-oxo-1-(3-pyridyl)-1-butanone + N-nitrosomethanamine | cytosol | - | - | - Closed in the default model.
MAR07072 | 4-oxo-1-(3-pyridyl)-1-butanone + H+ + NADPH + O2 → 3-succinoylpyridine + H2O + NADP+ | cytosol | - | - | - Closed in the default model.
MAR07062 | 4-(n-nitrosomethylamino)-1-(3-pyridyl)-1-butanone + H+ + NADPH + O2 → 4-(methylnitrosamino)-1-(1-oxido-3-pyridinyl)-1-butanone + H2O + NADP+ | cytosol | - | - | -
MAR07078 | 1-nitronaphthalene + 2 H+ + NADPH + O2 → 1-nitronaphthalene-5,6-oxide + H2O + NADP+ | cytosol | 1.14.14.1 | CYP3A43 or CYP3A5 or CYP2C18 or CYP1B1 or CYP2C9 or CYP2C8 or CYP1A1 or CYP3A4 or CYP3A7 or CYP2C19 or CYP3A7-CYP3A51P | -
MAR07081 | 1-nitronaphthalene-5,6-oxide + H2O → 1-nitro-5,6-dihydroxy-dihydronaphthalene | cytosol | 3.3.2.9 | EPHX1 | -
MAR07082 | 1-nitronaphthalene + 2 H+ + NADPH + O2 → 1-nitronaphthalene-7,8-oxide + H2O + NADP+ | cytosol | 1.14.14.1 | CYP3A43 or CYP3A5 or CYP2C18 or CYP1B1 or CYP2C9 or CYP2C8 or CYP1A1 or CYP3A4 or CYP3A7 or CYP2C19 or CYP3A7-CYP3A51P | -
MAR07085 | 1-nitronaphthalene + 3 H+ → 1-nitrosonaphthalene + H2O | cytosol | - | - | -
MAR07086 | 1-nitrosonaphthalene + 2 H+ → N-hydroxy-1-aminonaphthalene | cytosol | - | - | -
MAR07087 | 2 H+ + N-hydroxy-1-aminonaphthalene → 1-naphthylamine + H2O | cytosol | - | - | -
MAR07088 | 1,1-dichloroethylene + H+ + NADPH + O2 → 2,2-dichloroacetaldehyde + H2O + NADP+ | cytosol | 1.14.14.1 | CYP3A43 or CYP3A5 or CYP2C18 or CYP1B1 or CYP2C9 or CYP2C8 or CYP1A1 or CYP3A4 or CYP3A7 or CYP2C19 or CYP3A7-CYP3A51P | -
MAR07090 | 2,2-dichloroacetaldehyde + H2O → 2,2-dichloro-1,1-ethanediol | cytosol | - | - | -
MAR07099 | 1,2-dibromoethane + NADPH + O2 → 2-bromoacetaldehyde + H2O + hydrobromic acid + NADP+ | cytosol | 1.14.14.1 | CYP2E1 | - Closed in the default model.
MAR07688 | PAPS + PNP → 4-nitrophenyl-sulfate + H+ + PAP | cytosol | 2.8.2.1 | SULT1A1 or SULT1A2 or SULT1A4 or SULT1A3 | - Closed in the default model.
MAR08032 | debrisoquin + H+ + NADPH + O2 → 4-hydroxy-debrisoquine + H2O + NADP+ | cytosol | 1.14.13.- | CYP2C9 or CYP2C19 | -
MAR08034 | H+ + NADPH + O2 + PNP → 4-nitrocatechol + H2O + NADP+ | cytosol | 1.14.13.- | CYP2E1 | - Closed in the default model.
MAR08036 | H+ + lauric acid + NADPH + O2 → 12-hydroxydodecanoic acid + H2O + NADP+ | cytosol | 1.14.15.3 | CYP4A22 or CYP4A11 | - Closed in the default model.
MAR08037 | H+ + myristic acid + NADPH + O2 → 14-hydroxytetradecanoic acid + H2O + NADP+ | cytosol | 1.14.15.3 | CYP4A22 or CYP4A11 | - Closed in the default model.
MAR08038 | H+ + NADPH + O2 + palmitate → 16-hydroxyhexadecanoic acid + H2O + NADP+ | cytosol | 1.14.15.3 | CYP4A22 or CYP4A11 | -
MAR08040 | coumarin + H+ + NADPH + O2 → H2O + NADP+ + umbelliferone | cytosol | 1.14.14.1 | CYP2A13 or CYP2A7 or CYP2A6 | - Closed in the default model.
MAR08043 | antipyrine + H+ + NADPH + 0.5 O2 → edaravone + methanol + NADP+ | cytosol | 1.14.14.1 | CYP2C18 | -
MAR08046 | H+ + NADPH + O2 + omeprazole → 5-hydroxy-omeprazole + H2O + NADP+ | cytosol | 1.14.13.- | CYP2C19 | -
MAR08049 | H+ + NADPH + O2 + paclitaxel → 6-hydroxypaclitaxel + H2O + NADP+ | cytosol | 1.14.14.1 | CYP2C8 | - Closed in the default model.
MAR08052 | H+ + NADPH + O2 + tolbutamide → 4-hydroxy-tolbutamide + H2O + NADP+ | cytosol | 1.14.13.- | CYP2C9 | - Closed in the default model.
MAR08055 | H+ + NADPH + nifedipine + O2 → H2O + hydroxy-nifedipine + NADP+ | cytosol | 1.14.13.32 | CYP3A4 | - Closed in the default model.
MAR08059 | ebastine + H+ + NADPH + O2 → H2O + hydroxylated-ebastine + NADP+ | endoplasmic reticulum | 1.14.14.1 | CYP4F12 | - Closed in the default model.
MAR08596 | H+ + limonene + NADPH + O2 → (-)-trans-carveol + H2O + NADP+ | cytosol | 1.14.13.80 | CYP2C9 or CYP2C19 | -
MAR08598 | H+ + limonene + NADPH + O2 → H2O + NADP+ + perillyl alcohol | cytosol | - | CYP2C9 or CYP2C19 | - Closed in the default model.
MAR08601 | (+)-alpha-pinene + H+ + NADPH + O2 → alpha-pinene-oxide + H2O + NADP+ | cytosol | - | CYP2C9 or CYP2C19 | - Closed in the default model.
MAR09569 | 4-nitrophenyl-phosphate + H2O → Pi + PNP | extracellular | 3.1.3.1, 3.1.3.2, 3.1.3.41 | ALDH3B1 or ACP3 or ACP5 or ACP2 or ACP4 or ACP1 or PXYLP1 or ALPL or ACP6 or ALPP or ALPG or ALPI or ALDH1A3 | 11797369, 1730777, 388794 Closed in the default model.
Boundary reactions, extracellular, both ways: lovastatin-hydroxyacid form.
Boundary reactions, extracellular, closed by default: pitavastatin-M13.

Subsystem: Xenobiotics metabolism